One subsystem of AGORA2 Blautia nov ERR2230152, a genome-scale metabolic model of Blautia nov ERR2230152, version 2.01: 88 reactions and 10 genes.

- ATP + CoA + tetradecanoate (n-C14:0) -> AMP + Diphosphate + Tetradecanoyl-CoA (n-C14:0CoA) in the cytosol. Fatty-Acid- Coenzyme A Ligase (Tetradecanoate) (EC 6.2.1.3), encoded by ERR2230152.contigs.RAST.CDS.1192 or ERR2230152.contigs.RAST.CDS.2227 or ERR2230152.contigs.RAST.CDS.780.
- ATP + CoA + Hexadecanoate (n-C16:0) -> AMP + Palmitoyl-CoA (n-C16:0CoA) + Diphosphate in the cytosol. C160 Fatty Acid Activation (EC 6.2.1.3), encoded by ERR2230152.contigs.RAST.CDS.1192 or ERR2230152.contigs.RAST.CDS.2227 or ERR2230152.contigs.RAST.CDS.780.
- ATP + CoA + Hexadecenoate (n-C16:1) <-> AMP + Hexadecenoyl-CoA (n-C16:1CoA) + Diphosphate in the cytosol. Fatty-Acid- Coenzyme A Ligase (Hexadecenoate), encoded by ERR2230152.contigs.RAST.CDS.1192 or ERR2230152.contigs.RAST.CDS.780 or ERR2230152.contigs.RAST.CDS.2227.
- ATP + CoA + octadecanoate (n-C18:0) -> AMP + Diphosphate + Stearoyl-CoA (n-C18:0CoA) in the cytosol. C180 Fatty Acid Activation (EC 6.2.1.3), encoded by ERR2230152.contigs.RAST.CDS.2227 or ERR2230152.contigs.RAST.CDS.780 or ERR2230152.contigs.RAST.CDS.1192.
- ATP + CoA + octadecenoate (n-C18:1) -> AMP + Octadecenoyl-CoA (n-C18:1CoA) + Diphosphate in the cytosol. C181 Fatty Acid Activation (EC 6.2.1.3), encoded by ERR2230152.contigs.RAST.CDS.1192 or ERR2230152.contigs.RAST.CDS.2227 or ERR2230152.contigs.RAST.CDS.780.
- ATP + CoA + Fatty acid (Anteiso-C15:0) <-> fa4coa,Anteiso-C15:0 CoA Anteisopentadecanoyl-CoA + AMP + Diphosphate in the cytosol. fatty-acid--CoA ligase (ANTEISO15) (EC 6.2.1.3), encoded by ERR2230152.contigs.RAST.CDS.1192 or ERR2230152.contigs.RAST.CDS.780 or ERR2230152.contigs.RAST.CDS.2227.
- ATP + CoA + Fatty acid (Anteiso-C17:0) <-> fa12coa,Anteiso-C17:0 CoA Anteisoheptadecanoyl-CoA + AMP + Diphosphate in the cytosol. fatty-acid--CoA ligase (ANTEISO17) (EC 6.2.1.3), encoded by ERR2230152.contigs.RAST.CDS.1192 or ERR2230152.contigs.RAST.CDS.2227 or ERR2230152.contigs.RAST.CDS.780.
- ATP + CoA + Fatty acid (Iso-C14:0) <-> AMP + fa1coa,Iso-C14:0 CoA Isotetradecanoyl-CoA + Diphosphate in the cytosol. fatty-acid--CoA ligase (ISO14) (EC 6.2.1.3), encoded by ERR2230152.contigs.RAST.CDS.1192 or ERR2230152.contigs.RAST.CDS.2227 or ERR2230152.contigs.RAST.CDS.780.
- ATP + CoA + Fatty acid (Iso-C15:0) <-> AMP + fa3coa,Iso-C15:0 CoA Isopentadecanoyl-CoA + Diphosphate in the cytosol. fatty-acid--CoA ligase (ISO15) (EC 6.2.1.3), encoded by ERR2230152.contigs.RAST.CDS.2227 or ERR2230152.contigs.RAST.CDS.780 or ERR2230152.contigs.RAST.CDS.1192.
- ATP + CoA + Fatty acid (iso-C16:0) <-> AMP + fa6coa,Iso-C16:0 CoA Isohexadecanoyl-CoA + Diphosphate in the cytosol. fatty-acid--CoA ligase (ISO16) (EC 6.2.1.3), encoded by ERR2230152.contigs.RAST.CDS.2227 or ERR2230152.contigs.RAST.CDS.780 or ERR2230152.contigs.RAST.CDS.1192.
- ATP + CoA + Fatty acid (Iso-C17:0) <-> AMP + fa11coa, Iso-C17:0 CoA Isoheptadecanoyl-CoA + Diphosphate in the cytosol. fatty-acid--CoA ligase (ISO17) (EC 6.2.1.3), encoded by ERR2230152.contigs.RAST.CDS.1192 or ERR2230152.contigs.RAST.CDS.2227 or ERR2230152.contigs.RAST.CDS.780.
- 10-methyl-3-hydroxy-dodecanoyl-ACP -> 10-methyl-trans-dodec-2-enoyl-ACP + H2O in the cytosol. 10-methyl-3-hydroxy-dodecanoyl-ACP hydro-lyase (EC 4.2.1.59), no gene assigned.
- 10-methyl-trans-dodec-2-enoyl-ACP + H+ + NADPH -> 10-methyl-dodecanoyl-ACP + NADP+ in the cytosol. 10mtddec2eACP[c][e]:nad[c]P+ oxidoreductase (A-specific) (EC 1.3.1.10), no gene assigned.
- 10-methyl-dodecanoyl-ACP + H+ + Malonyl-[acyl-carrier protein] -> 12-methyl-3-oxo-tetra-decanoyl-ACP + acyl carrier protein + CO2 in the cytosol. 10-methyl-dodecanoyl-ACPmalonyl-[acyl-carrier-protein] C-acyltransferase (decarboxylating) (EC 2.3.1.41), encoded by ERR2230152.contigs.RAST.CDS.3061 and ERR2230152.contigs.RAST.CDS.3055.
- 12-methyl-3-oxo-tetra-decanoyl-ACP + H+ + NADPH <-> 12-methyl-3-hydroxy-tetra-decanoyl-ACP + NADP+ in the cytosol. 12-methyl-3-oxo-tetra-decanoyl-ACPNADP+ oxidoreductase (EC 1.1.1.100), encoded by ERR2230152.contigs.RAST.CDS.313 or ERR2230152.contigs.RAST.CDS.3060 or ERR2230152.contigs.RAST.CDS.1200 or ERR2230152.contigs.RAST.CDS.1450 or ERR2230152.contigs.RAST.CDS.2001.
- 12-methyl-3-hydroxy-tetra-decanoyl-ACP -> 12-methyl-trans-tetra-dec-2-enoyl-ACP + H2O in the cytosol. 12-methyl-3-hydroxy-tetra-decanoyl-ACP hydro-lyase (EC 4.2.1.59), no gene assigned.
- 12-methyl-trans-tetra-dec-2-enoyl-ACP + H+ + NADH -> 12-methyl-tetra-decanoyl-ACP + NAD+ in the cytosol. 12-methyl-trans-tetra-dec-2-enoyl-ACPNAD+ oxidoreductase (A-specific) (EC 1.3.1.9), no gene assigned.
- 12-methyl-tetra-decanoyl-ACP + H+ + Malonyl-[acyl-carrier protein] -> 14-methyl-3-oxo-hexa-decanoyl-ACP + acyl carrier protein + CO2 in the cytosol. 12-methyl-tetra-decanoyl-ACPmalonyl-[acyl-carrier-protein] C-acyltransferase (decarboxylating) (EC 2.3.1.41), encoded by ERR2230152.contigs.RAST.CDS.3061 and ERR2230152.contigs.RAST.CDS.3055.
- 14-methyl-3-oxo-hexa-decanoyl-ACP + H+ + NADPH <-> 14-methyl-3-hydroxy-hexa-decanoyl-ACP + NADP+ in the cytosol. 14-methyl-3-oxo-hexa-decanoyl-ACPNADP+ oxidoreductase (EC 1.1.1.100), encoded by ERR2230152.contigs.RAST.CDS.313 or ERR2230152.contigs.RAST.CDS.3060 or ERR2230152.contigs.RAST.CDS.1200 or ERR2230152.contigs.RAST.CDS.1450 or ERR2230152.contigs.RAST.CDS.2001.
- 14-methyl-3-hydroxy-hexa-decanoyl-ACP -> 14-methyl-trans-hexa-dec-2-enoyl-ACP + H2O in the cytosol. 14-methyl-3-hydroxy-hexa-decanoyl-ACP hydro-lyase (EC 4.2.1.59), no gene assigned.
- 14-methyl-trans-hexa-dec-2-enoyl-ACP + H+ + NADPH -> 14-methyl-hexa-decanoyl-ACP + NADP+ in the cytosol. 14mtpalm2eACP[c][e]:nad[c]P+ oxidoreductase (A-specific) (EC 1.3.1.10), no gene assigned.
- acyl carrier protein + CO2 + H2O + Myristoyl-ACP (n-C14:0ACP) + 2 NADP+ -> Dodecanoyl-ACP (n-C12:0ACP) + 3 H+ + Malonyl-[acyl-carrier protein] + 2 NADPH in the cytosol. Fatty-acyl-ACP synthase (n-C14:0ACP), reversed, no gene assigned.
- Dodecanoyl-ACP (n-C12:0ACP) + H+ + Malonyl-[acyl-carrier protein] -> 3-Oxotetradecanoyl-[acyl-carrier protein] + acyl carrier protein + CO2 in the cytosol. 3-oxoacyl-[acyl-carrier-protein] synthase (n-C14:0) (EC 2.3.1.41), encoded by ERR2230152.contigs.RAST.CDS.3061 and ERR2230152.contigs.RAST.CDS.3055.
- 3-Oxotetradecanoyl-[acyl-carrier protein] + H+ + NADPH <-> (R)-3-Hydroxytetradecanoyl-[acyl-carrier protein] + NADP+ in the cytosol. 3-oxoacyl-[acyl-carrier-protein] reductase (n-C14:0) (EC 1.1.1.100), encoded by ERR2230152.contigs.RAST.CDS.313 or ERR2230152.contigs.RAST.CDS.3060 or ERR2230152.contigs.RAST.CDS.1200 or ERR2230152.contigs.RAST.CDS.1450 or ERR2230152.contigs.RAST.CDS.2001.
- H+ + Malonyl-[acyl-carrier protein] + Octanoyl-ACP (n-C8:0ACP) -> 3-Oxodecanoyl-[acyl-carrier protein] + acyl carrier protein + CO2 in the cytosol. 3-oxoacyl-[acyl-carrier-protein] synthase (n-C10:0) (EC 2.3.1.41), encoded by ERR2230152.contigs.RAST.CDS.3061 and ERR2230152.contigs.RAST.CDS.3055.
- 3-Oxodecanoyl-[acyl-carrier protein] + H+ + NADPH <-> (R)-3-Hydroxydecanoyl-[acyl-carrier protein] + NADP+ in the cytosol. 3-oxoacyl-[acyl-carrier-protein] reductase (n-C10:0) (EC 1.1.1.100), encoded by ERR2230152.contigs.RAST.CDS.1200 or ERR2230152.contigs.RAST.CDS.3060 or ERR2230152.contigs.RAST.CDS.313 or ERR2230152.contigs.RAST.CDS.2001 or ERR2230152.contigs.RAST.CDS.1450.
- 10-methyl-undecanoyl-ACP + H+ + Malonyl-[acyl-carrier protein] -> 12-methyl-3-oxo-tridecanoyl-ACP + acyl carrier protein + CO2 in the cytosol. 10-methyl-undecanoyl-ACPmalonyl-[acyl-carrier-protein] C-acyltransferase (decarboxylating) (EC 2.3.1.41), encoded by ERR2230152.contigs.RAST.CDS.3061 and ERR2230152.contigs.RAST.CDS.3055.
- 12-methyl-3-oxo-tridecanoyl-ACP + H+ + NADPH <-> 12-methyl-3-hydroxy-tridecanoyl-ACP + NADP+ in the cytosol. 12-methyl-3-oxo-tridecanoyl-ACPNADP+ oxidoreductase (EC 1.1.1.100), encoded by ERR2230152.contigs.RAST.CDS.1450 or ERR2230152.contigs.RAST.CDS.2001 or ERR2230152.contigs.RAST.CDS.313 or ERR2230152.contigs.RAST.CDS.3060 or ERR2230152.contigs.RAST.CDS.1200.
- 11-methyl-dodecanoyl-ACP + H+ + Malonyl-[acyl-carrier protein] -> 13-methyl-3-oxo-tetra-decanoyl-ACP + acyl carrier protein + CO2 in the cytosol. 11-methyl-dodecanoyl-ACPmalonyl-[acyl-carrier-protein] C-acyltransferase (decarboxylating) (EC 2.3.1.41), encoded by ERR2230152.contigs.RAST.CDS.3061 and ERR2230152.contigs.RAST.CDS.3055.
- 13-methyl-3-oxo-tetra-decanoyl-ACP + H+ + NADPH <-> 13-methyl-3-hydroxy-tetra-decanoyl-ACP + NADP+ in the cytosol. 13-methyl-3-oxo-tetra-decanoyl-ACPNADP+ oxidoreductase (EC 1.1.1.100), encoded by ERR2230152.contigs.RAST.CDS.1200 or ERR2230152.contigs.RAST.CDS.3060 or ERR2230152.contigs.RAST.CDS.313 or ERR2230152.contigs.RAST.CDS.2001 or ERR2230152.contigs.RAST.CDS.1450.
- 13-methyl-3-hydroxy-tetra-decanoyl-ACP -> 13-methyl-trans-tetra-dec-2-enoyl-ACP + H2O in the cytosol. 13-methyl-3-hydroxy-tetra-decanoyl-ACP hydro-lyase (EC 4.2.1.59), no gene assigned.
- 13-methyl-trans-tetra-dec-2-enoyl-ACP + H+ + NADH -> 13-methyl-tetra-decanoyl-ACP + NAD+ in the cytosol. 13-methyl-trans-tetra-dec-2-enoyl-ACPNAD+ oxidoreductase (A-specific) (EC 1.3.1.9), no gene assigned.
- 13-methyl-tetra-decanoyl-ACP + H+ + Malonyl-[acyl-carrier protein] -> 15-methyl-3-oxo-hexa-decanoyl-ACP + acyl carrier protein + CO2 in the cytosol. 13-methyl-tetra-decanoyl-ACPmalonyl-[acyl-carrier-protein] C-acyltransferase (decarboxylating) (EC 2.3.1.41), encoded by ERR2230152.contigs.RAST.CDS.3061 and ERR2230152.contigs.RAST.CDS.3055.
- 15-methyl-3-oxo-hexa-decanoyl-ACP + H+ + NADPH <-> 15-methyl-3-hydroxy-hexa-decanoyl-ACP + NADP+ in the cytosol. 15-methyl-3-oxo-hexa-decanoyl-ACPNADP+ oxidoreductase (EC 1.1.1.100), encoded by ERR2230152.contigs.RAST.CDS.1200 or ERR2230152.contigs.RAST.CDS.3060 or ERR2230152.contigs.RAST.CDS.313 or ERR2230152.contigs.RAST.CDS.2001 or ERR2230152.contigs.RAST.CDS.1450.
- 15-methyl-3-hydroxy-hexa-decanoyl-ACP -> 15-methyl-trans-hexa-dec-2-enoyl-ACP + H2O in the cytosol. 15-methyl-3-hydroxy-hexa-decanoyl-ACP hydro-lyase (EC 4.2.1.59), no gene assigned.
- 15-methyl-trans-hexa-dec-2-enoyl-ACP + H+ + NADPH -> 15-methyl-hexa-decanoyl-ACP + NADP+ in the cytosol. 15mtpalm2eACP[c][e]:nad[c]P+ oxidoreductase (A-specific) (EC 1.3.1.10), no gene assigned.
- Decanoyl-ACP (n-C10:0ACP) + H+ + Malonyl-[acyl-carrier protein] -> 3-Oxododecanoyl-[acyl-carrier protein] + acyl carrier protein + CO2 in the cytosol. 3-oxoacyl-[acyl-carrier-protein] synthase (n-C12:0) (EC 2.3.1.41), encoded by ERR2230152.contigs.RAST.CDS.3055 and ERR2230152.contigs.RAST.CDS.3061.
- 3-Oxododecanoyl-[acyl-carrier protein] + H+ + NADPH <-> (R)-3-Hydroxydodecanoyl-[acyl-carrier protein] + NADP+ in the cytosol. 3-oxoacyl-[acyl-carrier-protein] reductase (n-C12:0) (EC 1.1.1.100), encoded by ERR2230152.contigs.RAST.CDS.2001 or ERR2230152.contigs.RAST.CDS.1450 or ERR2230152.contigs.RAST.CDS.3060 or ERR2230152.contigs.RAST.CDS.1200 or ERR2230152.contigs.RAST.CDS.313.
- 12-methyl-tridecanoyl-ACP + H+ + Malonyl-[acyl-carrier protein] -> 14-methyl-3-oxo-pentadecanoyl-ACP + acyl carrier protein + CO2 in the cytosol. 12-methyl-tridecanoyl-ACPmalonyl-[acyl-carrier-protein] C-acyltransferase (decarboxylating) (EC 2.3.1.41), encoded by ERR2230152.contigs.RAST.CDS.3055 and ERR2230152.contigs.RAST.CDS.3061.
- 14-methyl-3-oxo-pentadecanoyl-ACP + H+ + NADPH <-> 14-methyl-3-hydroxy-pentadecanoyl-ACP + NADP+ in the cytosol. 14-methyl-3-oxo-pentadecanoyl-ACPNADP+ oxidoreductase (EC 1.1.1.100), encoded by ERR2230152.contigs.RAST.CDS.1450 or ERR2230152.contigs.RAST.CDS.2001 or ERR2230152.contigs.RAST.CDS.313 or ERR2230152.contigs.RAST.CDS.3060 or ERR2230152.contigs.RAST.CDS.1200.
- H+ + Malonyl-[acyl-carrier protein] + Myristoyl-ACP (n-C14:0ACP) -> 3-Oxohexadecanoyl-[acyl-carrier protein] + acyl carrier protein + CO2 in the cytosol. 3-oxoacyl-[acyl-carrier-protein] synthase (n-C16:0) (EC 2.3.1.41), encoded by ERR2230152.contigs.RAST.CDS.3061 and ERR2230152.contigs.RAST.CDS.3055.
- 3-Oxohexadecanoyl-[acyl-carrier protein] + H+ + NADPH <-> R-3-hydroxypalmitoyl-[acyl-carrier protein] + NADP+ in the cytosol. 3-oxoacyl-[acyl-carrier-protein] reductase (n-C16:0) (EC 1.1.1.100), encoded by ERR2230152.contigs.RAST.CDS.3060 or ERR2230152.contigs.RAST.CDS.1200 or ERR2230152.contigs.RAST.CDS.313 or ERR2230152.contigs.RAST.CDS.2001 or ERR2230152.contigs.RAST.CDS.1450.
- H+ + Malonyl-[acyl-carrier protein] + Palmitoyl-ACP (n-C16:0ACP) -> 3-Oxooctadecanoyl-[acyl-carrier protein] + acyl carrier protein + CO2 in the cytosol. 3-oxoacyl-[acyl-carrier-protein] synthase (n-C18:0) (EC 2.3.1.41), encoded by ERR2230152.contigs.RAST.CDS.3061 and ERR2230152.contigs.RAST.CDS.3055.
- 3-Oxooctadecanoyl-[acyl-carrier protein] + H+ + NADPH <-> (R)-3-Hydroxyoctadecanoyl-[acyl-carrier protein] + NADP+ in the cytosol. 3-oxoacyl-[acyl-carrier-protein] reductase (n-C18:0) (EC 1.1.1.100), encoded by ERR2230152.contigs.RAST.CDS.2001 or ERR2230152.contigs.RAST.CDS.1450 or ERR2230152.contigs.RAST.CDS.1200 or ERR2230152.contigs.RAST.CDS.3060 or ERR2230152.contigs.RAST.CDS.313.
- 2-methylpropionyl-ACP,isobutyryl-ACP + H+ + Malonyl-[acyl-carrier protein] -> 4-methyl-3-oxo-pentanoyl-ACP + acyl carrier protein + CO2 in the cytosol. 2-methylpropionyl-ACPmalonyl-[acyl-carrier-protein] C-acyltransferase (decarboxylating) (EC 2.3.1.41), encoded by ERR2230152.contigs.RAST.CDS.3055 and ERR2230152.contigs.RAST.CDS.3061.
- 4-methyl-3-oxo-pentanoyl-ACP + H+ + NADPH <-> 4-methyl-3-hydroxy-pentanoyl-ACP + NADP+ in the cytosol. 4-methyl-3-oxo-pentanoyl-ACPNADP+ oxidoreductase (EC 1.1.1.100), encoded by ERR2230152.contigs.RAST.CDS.1450 or ERR2230152.contigs.RAST.CDS.2001 or ERR2230152.contigs.RAST.CDS.313 or ERR2230152.contigs.RAST.CDS.1200 or ERR2230152.contigs.RAST.CDS.3060.
- 3-methylbutanoyl-ACP,isovaleryl-ACP + H+ + Malonyl-[acyl-carrier protein] -> 5-methyl-3-oxo-hexanoyl-ACP + acyl carrier protein + CO2 in the cytosol. 3-methylbutanoyl-ACPmalonyl-[acyl-carrier-protein] C-acyltransferase (decarboxylating) (EC 2.3.1.41), encoded by ERR2230152.contigs.RAST.CDS.3061 and ERR2230152.contigs.RAST.CDS.3055.
- 5-methyl-3-oxo-hexanoyl-ACP + H+ + NADPH <-> 5-methyl-3-hydroxy-hexanoyl-ACP + NADP+ in the cytosol. 5-methyl-3-oxo-hexanoyl-ACPNADP+ oxidoreductase (EC 1.1.1.100), encoded by ERR2230152.contigs.RAST.CDS.3060 or ERR2230152.contigs.RAST.CDS.1200 or ERR2230152.contigs.RAST.CDS.313 or ERR2230152.contigs.RAST.CDS.2001 or ERR2230152.contigs.RAST.CDS.1450.
- 5-methyl-3-hydroxy-hexanoyl-ACP -> 5-methyl-trans-hex-2-enoyl-ACP + H2O in the cytosol. 5-methyl-3-hydroxy-hexanoyl-ACP hydro-lyase (EC 4.2.1.59), no gene assigned.
- 5-methyl-trans-hex-2-enoyl-ACP + H+ + NADPH -> 5-methyl-hexanoyl-ACP + NADP+ in the cytosol. 5mthex2eACP[c][e]:nad[c]P+ oxidoreductase (A-specific) (EC 1.3.1.10), no gene assigned.
- 5-methyl-hexanoyl-ACP + H+ + Malonyl-[acyl-carrier protein] -> 7-methyl-3-oxo-octanoyl-ACP + acyl carrier protein + CO2 in the cytosol. 5-methyl-hexanoyl-ACPmalonyl-[acyl-carrier-protein] C-acyltransferase (decarboxylating) (EC 2.3.1.41), encoded by ERR2230152.contigs.RAST.CDS.3055 and ERR2230152.contigs.RAST.CDS.3061.
- 7-methyl-3-oxo-octanoyl-ACP + H+ + NADPH <-> 7-methyl-3-hydroxy-octanoyl-ACP + NADP+ in the cytosol. 7-methyl-3-oxo-octanoyl-ACPNADP+ oxidoreductase (EC 1.1.1.100), encoded by ERR2230152.contigs.RAST.CDS.3060 or ERR2230152.contigs.RAST.CDS.1200 or ERR2230152.contigs.RAST.CDS.313 or ERR2230152.contigs.RAST.CDS.2001 or ERR2230152.contigs.RAST.CDS.1450.
- 7-methyl-3-hydroxy-octanoyl-ACP -> 7-methyl-trans-oct-2-enoyl-ACP + H2O in the cytosol. 7-methyl-3-hydroxy-octanoyl-ACP hydro-lyase (EC 4.2.1.59), no gene assigned.
- 7-methyl-trans-oct-2-enoyl-ACP + H+ + NADPH -> 7-methyl-octanoyl-ACP + NADP+ in the cytosol. 7mtoct2eACP[c][e]:nad[c]P+ oxidoreductase (A-specific) (EC 1.3.1.10), no gene assigned.
- 7-methyl-octanoyl-ACP + H+ + Malonyl-[acyl-carrier protein] -> 9-methyl-3-oxo-decanoyl-ACP + acyl carrier protein + CO2 in the cytosol. 7-methyl-octanoyl-ACPmalonyl-[acyl-carrier-protein] C-acyltransferase (decarboxylating) (EC 2.3.1.41), encoded by ERR2230152.contigs.RAST.CDS.3055 and ERR2230152.contigs.RAST.CDS.3061.
- 9-methyl-3-oxo-decanoyl-ACP + H+ + NADPH <-> 9-methyl-3-hydroxy-decanoyl-ACP + NADP+ in the cytosol. 9-methyl-3-oxo-decanoyl-ACPNADP+ oxidoreductase (EC 1.1.1.100), encoded by ERR2230152.contigs.RAST.CDS.313 or ERR2230152.contigs.RAST.CDS.1200 or ERR2230152.contigs.RAST.CDS.3060 or ERR2230152.contigs.RAST.CDS.1450 or ERR2230152.contigs.RAST.CDS.2001.
- 9-methyl-3-hydroxy-decanoyl-ACP -> 9-methyl-trans-dec-2-enoyl-ACP + H2O in the cytosol. 9-methyl-3-hydroxy-decanoyl-ACP hydro-lyase (EC 4.2.1.59), no gene assigned.
- 9-methyl-trans-dec-2-enoyl-ACP + H+ + NADH -> 9-methyl-decanoyl-ACP + NAD+ in the cytosol. 9-methyl-trans-dec-2-enoyl-ACPNAD+ oxidoreductase (A-specific) (EC 1.3.1.9), no gene assigned.
- 9-methyl-decanoyl-ACP + H+ + Malonyl-[acyl-carrier protein] -> 11-methyl-3-oxo-dodecanoyl-ACP + acyl carrier protein + CO2 in the cytosol. 9-methyl-decanoyl-ACPmalonyl-[acyl-carrier-protein] C-acyltransferase (decarboxylating) (EC 2.3.1.41), encoded by ERR2230152.contigs.RAST.CDS.3055 and ERR2230152.contigs.RAST.CDS.3061.
- 11-methyl-3-oxo-dodecanoyl-ACP + H+ + NADPH <-> 11-methyl-3-hydroxy-dodecanoyl-ACP + NADP+ in the cytosol. 11-methyl-3-oxo-dodecanoyl-ACPNADP+ oxidoreductase (EC 1.1.1.100), encoded by ERR2230152.contigs.RAST.CDS.2001 or ERR2230152.contigs.RAST.CDS.1450 or ERR2230152.contigs.RAST.CDS.3060 or ERR2230152.contigs.RAST.CDS.1200 or ERR2230152.contigs.RAST.CDS.313.
- 11-methyl-3-hydroxy-dodecanoyl-ACP -> 11-methyl-trans-dodec-2-enoyl-ACP + H2O in the cytosol. 11-methyl-3-hydroxy-dodecanoyl-ACP hydro-lyase (EC 4.2.1.59), no gene assigned.
- 11-methyl-trans-dodec-2-enoyl-ACP + H+ + NADH -> 11-methyl-dodecanoyl-ACP + NAD+ in the cytosol. 11-methyl-trans-dodec-2-enoyl-ACPNAD+ oxidoreductase (A-specific) (EC 1.3.1.9), no gene assigned.
- 2-methylbutanoyl-ACP,2-methylbutyryl-ACP + H+ + Malonyl-[acyl-carrier protein] -> 4-methyl-3-oxo-hexanoyl-ACP + acyl carrier protein + CO2 in the cytosol. 4-methyl-3-oxo-hexanoyl-ACPmalonyl-[acyl-carrier-protein] C-acyltransferase (decarboxylating) (EC 2.3.1.41), encoded by ERR2230152.contigs.RAST.CDS.3055 and ERR2230152.contigs.RAST.CDS.3061.
- 4-methyl-3-oxo-hexanoyl-ACP + H+ + NADPH <-> 4-methyl-3-hydroxy-hexanoyl-ACP + NADP+ in the cytosol. 4-methyl-3-oxo-hexanoyl-ACPNADP+ oxidoreductase (EC 1.1.1.100), encoded by ERR2230152.contigs.RAST.CDS.2001 or ERR2230152.contigs.RAST.CDS.1450 or ERR2230152.contigs.RAST.CDS.1200 or ERR2230152.contigs.RAST.CDS.3060 or ERR2230152.contigs.RAST.CDS.313.
- 4-methyl-3-hydroxy-hexanoyl-ACP -> 4-methyl-trans-hex-2-enoyl-ACP + H2O in the cytosol. 4-methyl-3-hydroxy-hexanoyl-ACP hydro-lyase (EC 4.2.1.59), no gene assigned.
- 4-methyl-trans-hex-2-enoyl-ACP + H+ + NADPH -> 4-methyl-hexanoyl-ACP + NADP+ in the cytosol. 4mthex2eACP[c][e]:nad[c]P+ oxidoreductase (A-specific) (EC 1.3.1.10), no gene assigned.
- 4-methyl-hexanoyl-ACP + H+ + Malonyl-[acyl-carrier protein] -> 6-methyl-3-oxo-octanoyl-ACP + acyl carrier protein + CO2 in the cytosol. 4-methyl-hexanoyl-ACPmalonyl-[acyl-carrier-protein] C-acyltransferase (decarboxylating) (EC 2.3.1.41), encoded by ERR2230152.contigs.RAST.CDS.3055 and ERR2230152.contigs.RAST.CDS.3061.
- 6-methyl-3-oxo-octanoyl-ACP + H+ + NADPH <-> 6-methyl-3-hydroxy-octanoyl-ACP + NADP+ in the cytosol. 6-methyl-3-oxo-octanoyl-ACPNADP+ oxidoreductase (EC 1.1.1.100), encoded by ERR2230152.contigs.RAST.CDS.1200 or ERR2230152.contigs.RAST.CDS.3060 or ERR2230152.contigs.RAST.CDS.313 or ERR2230152.contigs.RAST.CDS.2001 or ERR2230152.contigs.RAST.CDS.1450.
- 6-methyl-3-hydroxy-octanoyl-ACP -> 6-methyl-trans-oct-2-enoyl-ACP + H2O in the cytosol. 6-methyl-3-hydroxy-octanoyl-ACP hydro-lyase (EC 4.2.1.59), no gene assigned.
- 6-methyl-trans-oct-2-enoyl-ACP + H+ + NADH -> 6-methyl-octanoyl-ACP + NAD+ in the cytosol. 6-methyl-trans-oct-2-enoyl-ACPNAD+ oxidoreductase (A-specific) (EC 1.3.1.9), no gene assigned.
- 6-methyl-octanoyl-ACP + H+ + Malonyl-[acyl-carrier protein] -> 8-methyl-3-oxo-decanoyl-ACP + acyl carrier protein + CO2 in the cytosol. 6-methyl-octanoyl-ACPmalonyl-[acyl-carrier-protein] C-acyltransferase (decarboxylating) (EC 2.3.1.41), encoded by ERR2230152.contigs.RAST.CDS.3055 and ERR2230152.contigs.RAST.CDS.3061.
- 8-methyl-3-oxo-decanoyl-ACP + H+ + NADPH <-> 8-methyl-3-hydroxy-decanoyl-ACP + NADP+ in the cytosol. 8-methyl-3-oxo-decanoyl-ACPNADP+ oxidoreductase (EC 1.1.1.100), encoded by ERR2230152.contigs.RAST.CDS.2001 or ERR2230152.contigs.RAST.CDS.1450 or ERR2230152.contigs.RAST.CDS.3060 or ERR2230152.contigs.RAST.CDS.1200 or ERR2230152.contigs.RAST.CDS.313.
- 8-methyl-3-hydroxy-decanoyl-ACP -> 8-methyl-trans-dec-2-enoyl-ACP + H2O in the cytosol. 8-methyl-3-hydroxy-decanoyl-ACP hydro-lyase (EC 4.2.1.59), no gene assigned.
- 8-methyl-trans-dec-2-enoyl-ACP + H+ + NADH -> 8-methyl-decanoyl-ACP + NAD+ in the cytosol. 8-methyl-trans-dec-2-enoyl-ACPNAD+ oxidoreductase (A-specific) (EC 1.3.1.9), no gene assigned.
- 8-methyl-decanoyl-ACP + H+ + Malonyl-[acyl-carrier protein] -> 10-methyl-3-oxo-dodecanoyl-ACP + acyl carrier protein + CO2 in the cytosol. 8-methyl-decanoyl-ACPmalonyl-[acyl-carrier-protein] C-acyltransferase (decarboxylating) (EC 2.3.1.41), encoded by ERR2230152.contigs.RAST.CDS.3061 and ERR2230152.contigs.RAST.CDS.3055.
- 10-methyl-3-oxo-dodecanoyl-ACP + H+ + NADPH <-> 10-methyl-3-hydroxy-dodecanoyl-ACP + NADP+ in the cytosol. 10-methyl-3-oxo-dodecanoyl-ACPNADP+ oxidoreductase (EC 1.1.1.100), encoded by ERR2230152.contigs.RAST.CDS.313 or ERR2230152.contigs.RAST.CDS.3060 or ERR2230152.contigs.RAST.CDS.1200 or ERR2230152.contigs.RAST.CDS.1450 or ERR2230152.contigs.RAST.CDS.2001.
- 4-methyl-pentanoyl-ACP + H+ + Malonyl-[acyl-carrier protein] -> 6-methyl-3-oxo-heptanoyl-ACP + acyl carrier protein + CO2 in the cytosol. 4-methyl-pentanoyl-ACPmalonyl-[acyl-carrier-protein] C-acyltransferase (decarboxylating) (EC 2.3.1.41), encoded by ERR2230152.contigs.RAST.CDS.3055 and ERR2230152.contigs.RAST.CDS.3061.
- 6-methyl-3-oxo-heptanoyl-ACP + H+ + NADPH <-> 6-methyl-3-hydroxy-heptanoyl-ACP + NADP+ in the cytosol. 6-methyl-3-oxo-heptanoyl-ACPNADP+ oxidoreductase (EC 1.1.1.100), encoded by ERR2230152.contigs.RAST.CDS.313 or ERR2230152.contigs.RAST.CDS.1200 or ERR2230152.contigs.RAST.CDS.3060 or ERR2230152.contigs.RAST.CDS.1450 or ERR2230152.contigs.RAST.CDS.2001.
- Butyryl-ACP (n-C4:0ACP) + H+ + Malonyl-[acyl-carrier protein] -> 3-Oxohexanoyl-[acyl-carrier protein] + acyl carrier protein + CO2 in the cytosol. 3-oxoacyl-[acyl-carrier-protein] synthase (n-C6:0) (EC 2.3.1.41), encoded by ERR2230152.contigs.RAST.CDS.3055 and ERR2230152.contigs.RAST.CDS.3061.
- 3-Oxohexanoyl-[acyl-carrier protein] + H+ + NADPH <-> (R)-3-Hydroxyhexanoyl-[acyl-carrier protein] + NADP+ in the cytosol. 3-oxoacyl-[acyl-carrier-protein] reductase (n-C6:0) (EC 1.1.1.100), encoded by ERR2230152.contigs.RAST.CDS.3060 or ERR2230152.contigs.RAST.CDS.1200 or ERR2230152.contigs.RAST.CDS.313 or ERR2230152.contigs.RAST.CDS.2001 or ERR2230152.contigs.RAST.CDS.1450.
- 6-methyl-heptanoyl-ACP + H+ + Malonyl-[acyl-carrier protein] -> 8-methyl-3-oxo-nonanoyl-ACP + acyl carrier protein + CO2 in the cytosol. 6-methyl-heptanoyl-ACPmalonyl-[acyl-carrier-protein] C-acyltransferase (decarboxylating) (EC 2.3.1.41), encoded by ERR2230152.contigs.RAST.CDS.3055 and ERR2230152.contigs.RAST.CDS.3061.
- 8-methyl-3-oxo-nonanoyl-ACP + H+ + NADPH <-> 8-methyl-3-hydroxy-nonanoyl-ACP + NADP+ in the cytosol. 8-methyl-3-oxo-nonanoyl-ACPNADP+ oxidoreductase (EC 1.1.1.100), encoded by ERR2230152.contigs.RAST.CDS.1200 or ERR2230152.contigs.RAST.CDS.3060 or ERR2230152.contigs.RAST.CDS.313 or ERR2230152.contigs.RAST.CDS.2001 or ERR2230152.contigs.RAST.CDS.1450.
- H+ + Hexanoyl-ACP (n-C6:0ACP) + Malonyl-[acyl-carrier protein] -> 3-Oxooctanoyl-[acyl-carrier protein] + acyl carrier protein + CO2 in the cytosol. 3-oxoacyl-[acyl-carrier-protein] synthase (n-C8:0) (EC 2.3.1.41), encoded by ERR2230152.contigs.RAST.CDS.3055 and ERR2230152.contigs.RAST.CDS.3061.
- 3-Oxooctanoyl-[acyl-carrier protein] + H+ + NADPH <-> (R)-3-Hydroxyoctanoyl-[acyl-carrier protein] + NADP+ in the cytosol. 3-oxoacyl-[acyl-carrier-protein] reductase (n-C8:0) (EC 1.1.1.100), encoded by ERR2230152.contigs.RAST.CDS.1450 or ERR2230152.contigs.RAST.CDS.2001 or ERR2230152.contigs.RAST.CDS.313 or ERR2230152.contigs.RAST.CDS.3060 or ERR2230152.contigs.RAST.CDS.1200.
- 8-methyl-nonanoyl-ACP + H+ + Malonyl-[acyl-carrier protein] -> 10-methyl-3-oxo-undecanoyl-ACP + acyl carrier protein + CO2 in the cytosol. 8-methyl-nonanoyl-ACPmalonyl-[acyl-carrier-protein] C-acyltransferase (decarboxylating) (EC 2.3.1.41), encoded by ERR2230152.contigs.RAST.CDS.3061 and ERR2230152.contigs.RAST.CDS.3055.
- 10-methyl-3-oxo-undecanoyl-ACP + H+ + NADPH <-> 10-methyl-3-hydroxy-undecanoyl-ACP + NADP+ in the cytosol. 10-methyl-3-oxo-undecanoyl-ACPNADP+ oxidoreductase (EC 1.1.1.100), encoded by ERR2230152.contigs.RAST.CDS.1450 or ERR2230152.contigs.RAST.CDS.2001 or ERR2230152.contigs.RAST.CDS.313 or ERR2230152.contigs.RAST.CDS.3060 or ERR2230152.contigs.RAST.CDS.1200.
- Acetyl-ACP + H+ + Malonyl-[acyl-carrier protein] -> acyl carrier protein + Acetoacetyl-ACP + CO2 in the cytosol. beta-ketoacyl-ACP synthase (EC 2.3.1.41), encoded by ERR2230152.contigs.RAST.CDS.3061 and ERR2230152.contigs.RAST.CDS.3055.
- Acetoacetyl-ACP + H+ + NADPH <-> (3R)-3-Hydroxyacyl-[acyl-carrier protein] + NADP+ in the cytosol. 3-oxoacyl-[acyl-carrier-protein] reductase (n-C4:0) (EC 1.1.1.100), encoded by ERR2230152.contigs.RAST.CDS.1450 or ERR2230152.contigs.RAST.CDS.2001 or ERR2230152.contigs.RAST.CDS.313 or ERR2230152.contigs.RAST.CDS.3060 or ERR2230152.contigs.RAST.CDS.1200.

Subsystem: Fatty acid synthesis